2702.493 (emmamglass/bacterialvaginosis_interactions): Pentose phosphate pathway
Organism: Gardnerella vaginalis
10 reactions and 12 genes.
The model file names no subsystems; reactions are grouped by the subsystem or pathway that their identifiers have in BiGG, VMH, KEGG or MetaCyc, so a group may be only a fragment of its pathway.
Gene identifiers with a prefix, such as gvh:HMPREF9231_0377, appear to be sequence matches in KEGG and can belong to other species.

reaction | equation | compartment | EC | gene rule | PMID
rxn33469_c: Ribokinase | ATP + D-Ribose ⇌ ADP + ribose-5-phosphate + H+ | cytosol | 2.7.1.15 | gvh:HMPREF9231_0377 | -
rxn38284_c: 5-phosphoribose isomerase | ribose-5-phosphate ⇌ D-Ribulose5-phosphate | cytosol | 5.3.1.6 | gvh:HMPREF9231_1170 | -
rxn38009_c: Phosphogluconate Dehydrogenase (Decarboxylating) | 6-Phospho-D-gluconate + NADP ⇌ D-Ribulose5-phosphate + NADPH + CO2 | cytosol | 1.1.1.351, 1.1.1.44 | gvg:HMPREF0421_21329 or snu:SPNA45_01674 | -
rxn28146_c: Erythrose-4-Phosphate Epimerase | D-Ribulose5-phosphate ⇌ D-Xylulose5-phosphate | cytosol | 5.1.3.1 | gvg:HMPREF0421_20813 | -
rxn01187_c: D-Xylulose 5-Phosphate D-Glyceraldehyde-3-Phosphate-Lyase (Adding Phosphate; Acetyl-Phosphate-Forming) | D-Xylulose5-phosphate + Phosphate → H2O + Glyceraldehyde3-phosphate + Acetylphosphate | cytosol | 4.1.2.22, 4.1.2.9 | gva:HMPREF0424_0625 | -
rxn38273_c: 5-phosphoribose pyrophosphorylase | ATP + ribose-5-phosphate ⇌ AMP + H+ + PRPP | cytosol | 2.7.6.1 | gvh:HMPREF9231_0708 or gvh:HMPREF9231_0378 | -
rxn01987_c: Deoxyribokinase | deoxyribose-5-phosphate + ADP + H+ ⇌ Thyminose + ATP | cytosol | 2.7.1.15 | gvh:HMPREF9231_0377 | -
rxn34262_c: Phosphoglucomutase | Ribose 1-phosphate ⇌ alpha-D-Ribose 5-phosphate | cytosol | 5.4.2.2, 5.4.2.7 | stur:STURON_00823 or gva:HMPREF0424_0298 | -
rxn38115_c: 6-phosphoglucose dehydrogenase | NADP + beta-D-Glucose 6-phosphate ⇌ NADPH + H+ + 6-phospho-D-glucono-1-5-lactone | cytosol | 1.1.1.49 | gvg:HMPREF0421_21326 | -
rxn19018_c: 6-Phosphogluconolactonase | 6-phospho-D-glucono-1-5-lactone + H2O ⇌ H+ + 6-Phospho-D-gluconate | cytosol | 3.1.1.31 | gvg:HMPREF0421_21328 | -